Transport, extracellular in Bacillus cereus Rock1 15 (part 2 of 2)
Subsystem of AGORA2 Bacillus cereus Rock1 15, a genome-scale metabolic model of Bacillus cereus Rock1 15, version 2.01. It holds 194 reactions and 240 genes.

96. Transport of Glycylleucine by the Apical Pept1 Amino Acid Transporters
   Glycylleucine [extracellular space] + proton [extracellular space] → Glycylleucine [cytosol] + proton [cytosol]
   Genes: (BCERE0018_RS04295 or BCERE0018_RS05455 or BCERE0018_RS01080) or (BCERE0018_RS10225 or BCERE0018_RS10760 or BCERE0018_RS03830 or BCERE0018_RS01070 or BCERE0018_RS04285 or BCERE0018_RS05445) or (BCERE0018_RS01075 or BCERE0018_RS05450 or BCERE0018_RS04290) or (BCERE0018_RS29220 or BCERE0018_RS05465 or BCERE0018_RS00910 or BCERE0018_RS01060 or BCERE0018_RS16665 or BCERE0018_RS29145 or BCERE0018_RS13325 or BCERE0018_RS05435 or BCERE0018_RS13150 or BCERE0018_RS09285 or BCERE0018_RS04275 or BCERE0018_RS16670 or BCERE0018_RS00915 or BCERE0018_RS16675 or BCERE0018_RS08510)

97. Glycyl-L-methionine transport via ABC system
   ATP [cytosol] + Glycyl-L-methionine [extracellular space] + Water [cytosol] → ADP [cytosol] + Glycyl-L-methionine [cytosol] + proton [cytosol] + hydrogenphosphate [cytosol]
   Genes: (BCERE0018_RS01080 or BCERE0018_RS05455 or BCERE0018_RS04295) or (BCERE0018_RS05445 or BCERE0018_RS10760 or BCERE0018_RS10225 or BCERE0018_RS03830 or BCERE0018_RS01070 or BCERE0018_RS04285) or (BCERE0018_RS01075 or BCERE0018_RS05450 or BCERE0018_RS04290) or (BCERE0018_RS16670 or BCERE0018_RS04275 or BCERE0018_RS13150 or BCERE0018_RS29145 or BCERE0018_RS13325 or BCERE0018_RS09285 or BCERE0018_RS05435 or BCERE0018_RS16665 or BCERE0018_RS01060 or BCERE0018_RS00910 or BCERE0018_RS05465 or BCERE0018_RS29220 or BCERE0018_RS08510 or BCERE0018_RS16675 or BCERE0018_RS00915)

98. Glycyl-L-phenylalanine transport via ABC system
   ATP [cytosol] + Glycylphenylalanine [extracellular space] + Water [cytosol] → ADP [cytosol] + Glycylphenylalanine [cytosol] + proton [cytosol] + hydrogenphosphate [cytosol]
   Genes: (BCERE0018_RS04295 or BCERE0018_RS05455 or BCERE0018_RS01080) or (BCERE0018_RS01070 or BCERE0018_RS04285 or BCERE0018_RS03830 or BCERE0018_RS10760 or BCERE0018_RS10225 or BCERE0018_RS05445) or (BCERE0018_RS04290 or BCERE0018_RS05450 or BCERE0018_RS01075) or (BCERE0018_RS01060 or BCERE0018_RS16665 or BCERE0018_RS29220 or BCERE0018_RS05465 or BCERE0018_RS00910 or BCERE0018_RS04275 or BCERE0018_RS16670 or BCERE0018_RS13325 or BCERE0018_RS29145 or BCERE0018_RS13150 or BCERE0018_RS09285 or BCERE0018_RS05435 or BCERE0018_RS16675 or BCERE0018_RS00915 or BCERE0018_RS08510)

99. Glycyl-L-proline transport via ABC system
   ATP [cytosol] + Glycylproline [extracellular space] + Water [cytosol] → ADP [cytosol] + Glycylproline [cytosol] + proton [cytosol] + hydrogenphosphate [cytosol]
   Genes: (BCERE0018_RS05455 or BCERE0018_RS01080 or BCERE0018_RS04295) or (BCERE0018_RS03830 or BCERE0018_RS04285 or BCERE0018_RS01070 or BCERE0018_RS10760 or BCERE0018_RS10225 or BCERE0018_RS05445) or (BCERE0018_RS05450 or BCERE0018_RS04290 or BCERE0018_RS01075) or (BCERE0018_RS16675 or BCERE0018_RS00915 or BCERE0018_RS08510 or BCERE0018_RS01060 or BCERE0018_RS16665 or BCERE0018_RS00910 or BCERE0018_RS29220 or BCERE0018_RS05465 or BCERE0018_RS16670 or BCERE0018_RS04275 or BCERE0018_RS29145 or BCERE0018_RS13150 or BCERE0018_RS13325 or BCERE0018_RS09285 or BCERE0018_RS05435)

100. Glycyl-L-tyrosine transport via ABC system
   ATP [cytosol] + Glycyl-L-tyrosine [extracellular space] + Water [cytosol] → ADP [cytosol] + Glycyl-L-tyrosine [cytosol] + proton [cytosol] + hydrogenphosphate [cytosol]
   Genes: (BCERE0018_RS04295 or BCERE0018_RS01080 or BCERE0018_RS05455) or (BCERE0018_RS05445 or BCERE0018_RS01070 or BCERE0018_RS04285 or BCERE0018_RS03830 or BCERE0018_RS10760 or BCERE0018_RS10225) or (BCERE0018_RS01075 or BCERE0018_RS05450 or BCERE0018_RS04290) or (BCERE0018_RS16665 or BCERE0018_RS01060 or BCERE0018_RS00910 or BCERE0018_RS05465 or BCERE0018_RS29220 or BCERE0018_RS16670 or BCERE0018_RS04275 or BCERE0018_RS13150 or BCERE0018_RS29145 or BCERE0018_RS13325 or BCERE0018_RS05435 or BCERE0018_RS09285 or BCERE0018_RS16675 or BCERE0018_RS00915 or BCERE0018_RS08510)

101. H2O Transport via Diffusion
   Water [extracellular space] ⇌ Water [cytosol]

102. h2s transport (diffusion)
   Hydrogen sulfide [extracellular space] ⇌ Hydrogen sulfide [cytosol]

103. Heme transport via ABC system, EC 3.6.3.41
   ATP [cytosol] + Water [cytosol] + Protoheme [extracellular space] → ADP [cytosol] + proton [cytosol] + Protoheme [cytosol] + hydrogenphosphate [cytosol]

104. hexanesulfonate transport via ABC system
   ATP [cytosol] + Water [cytosol] + hexanesulfonate [extracellular space] → ADP [cytosol] + proton [cytosol] + hexanesulfonate [cytosol] + hydrogenphosphate [cytosol]
   Genes: BCERE0018_RS13510 and BCERE0018_RS13505 and BCERE0018_RS13500

105. Mercury (Hg+2) ABC transporter
   ATP [cytosol] + Water [cytosol] + Hg2+ [cytosol] → ADP [cytosol] + proton [cytosol] + Hg2+ [extracellular space] + hydrogenphosphate [cytosol]
   Genes: BCERE0018_RS28920 or BCERE0018_RS02160 or BCERE0018_RS17645

106. L-histidine reversible transport via proton symport
   proton [extracellular space] + L-histidine [extracellular space] ⇌ proton [cytosol] + L-histidine [cytosol]

107. Hypoxanthine Transport
   Hypoxanthine [extracellular space] ⇌ Hypoxanthine [cytosol]
   Genes: BCERE0018_RS03240 or BCERE0018_RS03585

108. L-isoleucine transport via ABC system
   ATP [cytosol] + Water [cytosol] + L-isoleucine [extracellular space] → ADP [cytosol] + proton [cytosol] + L-isoleucine [cytosol] + hydrogenphosphate [cytosol]
   Genes: 526982.3.3035_22.peg or 526982.3.3036_25.peg or 526982.3.3037_24.peg or 526982.3.3038_23.peg or 526982.3.3039_26.peg

109. L-isoleucine reversible transport via proton symport
   proton [extracellular space] + L-isoleucine [extracellular space] ⇌ proton [cytosol] + L-isoleucine [cytosol]
   Genes: BCERE0018_RS08710 or BCERE0018_RS06710 or BCERE0018_RS09390 or BCERE0018_RS21745 or BCERE0018_RS03220 or BCERE0018_RS03835

110. Transport of L-Isoleucine  via Sodium Symport
   L-isoleucine [extracellular space] + Sodium [extracellular space] → L-isoleucine [cytosol] + Sodium [cytosol]
   Genes: 526982.3.1842_27.peg or 526982.3.1843_28.peg or 526982.3.1950_27.peg or 526982.3.2608_27.peg or 526982.3.3019_27.peg or 526982.3.3154_27.peg or 526982.3.5740_27.peg

111. Indole-3-pyruvate decarboxylase, EC 4.1.1.43, 4.1.1.74
   proton + Indolepyruvate ⇌ Carbon dioxide + indol-3-ylacetaldehyde  (cytosol)
   Genes: BCERE0018_RS11275

112. isethionate transport via ABC system
   ATP [cytosol] + Water [cytosol] + Isethionic acid [extracellular space] → ADP [cytosol] + proton [cytosol] + Isethionic acid [cytosol] + hydrogenphosphate [cytosol]
   Genes: BCERE0018_RS13500 and BCERE0018_RS13510 and BCERE0018_RS13505

113. Isoniazid permease
   Isoniazid [extracellular space] ⇌ Isoniazid [cytosol]

114. L-cysteate transport via ABC system
   L-cysteate(1-) [extracellular space] + ATP [cytosol] + Water [cytosol] → L-cysteate(1-) [cytosol] + ADP [cytosol] + proton [cytosol] + hydrogenphosphate [cytosol]
   Genes: BCERE0018_RS13510 and BCERE0018_RS13505 and BCERE0018_RS13500

115. L-leucine transport via ABC system
   ATP [cytosol] + Water [cytosol] + L-leucine [extracellular space] → ADP [cytosol] + proton [cytosol] + L-leucine [cytosol] + hydrogenphosphate [cytosol]
   Genes: 526982.3.3035_22.peg or 526982.3.3036_25.peg or 526982.3.3037_24.peg or 526982.3.3038_23.peg or 526982.3.3039_26.peg

116. L-leucine reversible transport via proton symport
   proton [extracellular space] + L-leucine [extracellular space] ⇌ proton [cytosol] + L-leucine [cytosol]
   Genes: BCERE0018_RS06710 or BCERE0018_RS08710 or BCERE0018_RS21745 or BCERE0018_RS09390 or BCERE0018_RS03220 or BCERE0018_RS03835

117. Transport of L-Leucine via Sodium Symport
   L-leucine [extracellular space] + Sodium [extracellular space] → L-leucine [cytosol] + Sodium [cytosol]
   Genes: 526982.3.1842_27.peg or 526982.3.1843_28.peg or 526982.3.1950_27.peg or 526982.3.2608_27.peg or 526982.3.3019_27.peg or 526982.3.3154_27.peg or 526982.3.5740_27.peg

118. L-lysine transport out via proton antiport (cytoplasm to extracellular)
   proton [extracellular space] + L-lysine [cytosol] → proton [cytosol] + L-lysine [extracellular space]
   Genes: BCERE0018_RS09080 or BCERE0018_RS11005 or BCERE0018_RS07525

119. L-Lactate Reversible Transport via Proton Symport
   proton [extracellular space] + L-lactate [extracellular space] ⇌ proton [cytosol] + L-lactate [cytosol]
   Genes: WP_000109096.1 or BCERE0018_RS05750 or BCERE0018_RS25170 or WP_001099337.1 or BCERE0018_RS02820

120. maltohexaose transport via ABC system
   ATP [cytosol] + Water [cytosol] + Maltohexaose [extracellular space] → ADP [cytosol] + proton [cytosol] + Maltohexaose [cytosol] + hydrogenphosphate [cytosol]
   Genes: BCERE0018_RS19065 or BCERE0018_RS19060 or BCERE0018_RS19085 or BCERE0018_RS19070

121. Maltotriose transport via ABC system, EC 3.6.3
   ATP [cytosol] + Water [cytosol] + maltotriose [extracellular space] → ADP [cytosol] + proton [cytosol] + maltotriose [cytosol] + hydrogenphosphate [cytosol]
   Genes: BCERE0018_RS19070 and BCERE0018_RS19065 and BCERE0018_RS19085 and BCERE0018_RS19060

122. maltose transport via ABC system, EC 3.6.3.19
   ATP [cytosol] + Water [cytosol] + Maltose [extracellular space] → ADP [cytosol] + proton [cytosol] + Maltose [cytosol] + hydrogenphosphate [cytosol]
   Genes: BCERE0018_RS19085 or (BCERE0018_RS19070 and BCERE0018_RS19060 and BCERE0018_RS19065)

123. maltose transport via PEP:Pyr PTS
   Maltose [extracellular space] + Phosphoenolpyruvate [cytosol] → Maltose 6-phosphate [cytosol] + Pyruvate [cytosol]
   Genes: BCERE0018_RS19255 and BCERE0018_RS01715 and BCERE0018_RS01715 and unknown gene

124. D-mannose transport via PEP:Pyr PTS
   D-Mannose [extracellular space] + Phosphoenolpyruvate [cytosol] → D-Mannose 6-phosphate [cytosol] + Pyruvate [cytosol]
   Genes: unknown genes and BCERE0018_RS19255

125. Methanol Diffusion
   methanol [extracellular space] ⇌ methanol [cytosol]

126. L-methionyl-L-alanine transport via ABC system
   ATP [cytosol] + Water [cytosol] + L-methionyl-L-alanine [extracellular space] → ADP [cytosol] + proton [cytosol] + L-methionyl-L-alanine [cytosol] + hydrogenphosphate [cytosol]
   Genes: (BCERE0018_RS04295 or BCERE0018_RS01080 or BCERE0018_RS05455) or (BCERE0018_RS10760 or BCERE0018_RS10225 or BCERE0018_RS03830 or BCERE0018_RS01070 or BCERE0018_RS04285 or BCERE0018_RS05445) or (BCERE0018_RS05450 or BCERE0018_RS04290 or BCERE0018_RS01075) or (BCERE0018_RS04275 or BCERE0018_RS16670 or BCERE0018_RS29145 or BCERE0018_RS13325 or BCERE0018_RS13150 or BCERE0018_RS05435 or BCERE0018_RS09285 or BCERE0018_RS16665 or BCERE0018_RS01060 or BCERE0018_RS00910 or BCERE0018_RS05465 or BCERE0018_RS29220 or BCERE0018_RS08510 or BCERE0018_RS16675 or BCERE0018_RS00915)

127. D-methionine transport via ABC system
   ATP [cytosol] + Water [cytosol] + D-Methionine [extracellular space] → ADP [cytosol] + proton [cytosol] + D-Methionine [cytosol] + hydrogenphosphate [cytosol]
   Genes: (BCERE0018_RS23620 or BCERE0018_RS00845 or WP_000757013.1 or WP_000721599.1 or BCERE0018_RS01520 or WP_000735104.1 or BCERE0018_RS23625) and unknown gene and (BCERE0018_RS01525 or BCERE0018_RS00835 or BCERE0018_RS23615)

128. L-methionine S-oxide transport via ABC system
   ATP [cytosol] + Water [cytosol] + L-Methionine Sulfoxide [extracellular space] → ADP [cytosol] + proton [cytosol] + L-Methionine Sulfoxide [cytosol] + hydrogenphosphate [cytosol]
   Genes: (BCERE0018_RS01525 or BCERE0018_RS00835 or BCERE0018_RS23615) and unknown gene and (WP_000757013.1 or BCERE0018_RS00845 or BCERE0018_RS23620 or WP_000735104.1 or BCERE0018_RS23625 or WP_000721599.1 or BCERE0018_RS01520)

129. L-methionine R-oxide transport via ABC system
   ATP [cytosol] + Water [cytosol] + L-methionine-R-sulfoxide [extracellular space] → ADP [cytosol] + proton [cytosol] + L-methionine-R-sulfoxide [cytosol] + hydrogenphosphate [cytosol]
   Genes: unknown gene and (BCERE0018_RS23615 or BCERE0018_RS01525 or BCERE0018_RS00835) and (WP_000721599.1 or BCERE0018_RS01520 or WP_000735104.1 or BCERE0018_RS23625 or BCERE0018_RS23620 or WP_000757013.1 or BCERE0018_RS00845)

130. L-methionine transport via ABC system
   ATP [cytosol] + Water [cytosol] + L-methionine [extracellular space] → ADP [cytosol] + proton [cytosol] + L-methionine [cytosol] + hydrogenphosphate [cytosol]
   Genes: 526982.3.198_23.peg or 526982.3.199_24.peg or 526982.3.200_25.peg or 526982.3.201_25.peg or 526982.3.3599_24.peg or 526982.3.3600_23.peg or 526982.3.3601_25.peg or 526982.3.3775_26.peg or 526982.3.3776_27.peg or 526982.3.3777_28.peg or 526982.3.775_25.peg or 526982.3.777_23.peg

131. L-methionine reversible transport via proton symport
   proton [extracellular space] + L-methionine [extracellular space] ⇌ proton [cytosol] + L-methionine [cytosol]
   Genes: 526982.3.2601.peg

132. Menaquinone Secretion/ Uptake (Menaquinone 8)
   Menaquinone 8 [cytosol] ⇌ Menaquinone 8 [extracellular space]

133. mannitol transport via PEP:Pyr PTS
   D-Mannitol [extracellular space] + Phosphoenolpyruvate [cytosol] → D-Mannitol 1-phosphate [cytosol] + Pyruvate [cytosol]
   Genes: unknown genes and BCERE0018_RS19255

134. manganese transport in via proton symport
   proton [extracellular space] + Mn2+ [extracellular space] → proton [cytosol] + Mn2+ [cytosol]
   Genes: BCERE0018_RS08520

135. molybdate transport via ABC system, EC 3.6.3.29
   ATP [cytosol] + Water [cytosol] + Molybdate [extracellular space] → ADP [cytosol] + proton [cytosol] + Molybdate [cytosol] + hydrogenphosphate [cytosol]
   Genes: BCERE0018_RS00950

136. MOPS transport via ABC system
   ATP [cytosol] + Water [cytosol] + 3-(n-Morpholino)Propanesulfonic Acid [extracellular space] → ADP [cytosol] + proton [cytosol] + 3-(n-Morpholino)Propanesulfonic Acid [cytosol] + hydrogenphosphate [cytosol]
   Genes: BCERE0018_RS13510 and BCERE0018_RS13505 and BCERE0018_RS13500

137. Menaquinone 7 secretion
   Menaquinone 7 [cytosol] → Menaquinone 7 [extracellular space]

138. methanesulfonate transport via ABC system (periplasm)
   ATP [cytosol] + Water [cytosol] + methanesulfonate [extracellular space] → ADP [cytosol] + proton [cytosol] + methanesulfonate [cytosol] + hydrogenphosphate [cytosol]
   Genes: BCERE0018_RS13505 and BCERE0018_RS13510 and BCERE0018_RS13500

139. Uptake of Nicotinic Acid
   Nicotinate [extracellular space] → Nicotinate [cytosol]
   Genes: 526982.3.618.peg

140. Sodium Proton Antiporter (H:Na Is 1:1)
   proton [extracellular space] + Sodium [cytosol] ⇌ proton [cytosol] + Sodium [extracellular space]
   Genes: (BCERE0018_RS03915 or BCERE0018_RS22725 or BCERE0018_RS24670) or BCERE0018_RS03265 or ((BCERE0018_RS01405 or WP_000253736.1 or WP_000843995.1 or WP_000711525.1) and BCERE0018_RS03265)

141. Transport of Ammonium ion, EC 3.2.1.18
   Ammonium [extracellular space] ⇌ Ammonium [cytosol]

142. NMN permease
   NMN [extracellular space] → NMN [cytosol]
   Genes: 526982.3.3618_8.peg

143. nitrate transport in via proton symport
   proton [extracellular space] + Nitrate [extracellular space] → proton [cytosol] + Nitrate [cytosol]
   Genes: BCERE0018_RS09780

144. nitrate transport in via nitrite antiport
   Nitrite [cytosol] + Nitrate [extracellular space] → Nitrite [extracellular space] + Nitrate [cytosol]
   Genes: 526982.3.3235_15.peg

145. O2 transport in via diffusion
   O2 [extracellular space] → O2 [cytosol]

146. Orotate Transporter
   proton [extracellular space] + Orotate [extracellular space] → proton [cytosol] + Orotate [cytosol]

147. Oxalate secretion by diffusion
   oxalate(2-) [cytosol] → oxalate(2-) [extracellular space]

148. Lead (Pb+2) ABC transporter
   ATP [cytosol] + Water [cytosol] + Lead [cytosol] → ADP [cytosol] + proton [cytosol] + Lead [extracellular space] + hydrogenphosphate [cytosol]
   Genes: BCERE0018_RS17645 or BCERE0018_RS02160 or BCERE0018_RS28920

149. pimelate transport via diffusion, reversible
   Pimelate [extracellular space] ⇌ Pimelate [cytosol]

150. phosphate transport via ABC system, EC 3.6.3.27
   ATP [cytosol] + Water [cytosol] + hydrogenphosphate [extracellular space] → ADP [cytosol] + proton [cytosol] + 2 hydrogenphosphate [cytosol]
   Genes: BCERE0018_RS20395 and (BCERE0018_RS20410 or BCERE0018_RS03350) and (BCERE0018_RS03360 or BCERE0018_RS20400) and (BCERE0018_RS03355 or BCERE0018_RS20405)

151. PIt6b irreversible
   proton [extracellular space] + hydrogenphosphate [extracellular space] → proton [cytosol] + hydrogenphosphate [cytosol]
   Genes: BCERE0018_RS28860 or BCERE0018_RS06770

152. PIt7ir
   3 Sodium [extracellular space] + hydrogenphosphate [extracellular space] → 3 Sodium [cytosol] + hydrogenphosphate [cytosol]
   Genes: BCERE0018_RS03755

153. Pantothenate sodium symporter
   Sodium [extracellular space] + (R)-Pantothenate [extracellular space] → Sodium [cytosol] + (R)-Pantothenate [cytosol]
   Genes: 526982.3.4672_1.peg or 526982.3.4767.peg

154. Diphosphate export via proton symport
   proton [cytosol] + Diphosphate [cytosol] → proton [extracellular space] + Diphosphate [extracellular space]
   Genes: BCERE0018_RS28860 or BCERE0018_RS06770

155. Transport of Proline via Pat4
   L-proline [extracellular space] ⇌ L-proline [cytosol]
   Genes: BCERE0018_RS13945

156. L proline transport in via proton symport
   proton [extracellular space] + L-proline [extracellular space] → proton [cytosol] + L-proline [cytosol]
   Genes: BCERE0018_RS13945

157. Na+/Proline-L Symporter
   Sodium [extracellular space] + L-proline [extracellular space] → Sodium [cytosol] + L-proline [cytosol]
   Genes: BCERE0018_RS05700

158. Putrescine-ABC transport, EC 3.6.3.31
   ATP [cytosol] + Water [cytosol] + Putrescine [extracellular space] → ADP [cytosol] + proton [cytosol] + hydrogenphosphate [cytosol] + Putrescine [cytosol]
   Genes: BCERE0018_RS05930 and BCERE0018_RS05935 and unknown genes and BCERE0018_RS05925 and BCERE0018_RS05920

159. riboflavin transport in via proton symport reversible
   proton [extracellular space] + Riboflavin [extracellular space] ⇌ proton [cytosol] + Riboflavin [cytosol]
   Genes: BCERE0018_RS06910

160. Riboflavin Transport (ATP Dependent)
   ATP [cytosol] + Water [cytosol] + Riboflavin [extracellular space] → ADP [cytosol] + proton [cytosol] + hydrogenphosphate [cytosol] + Riboflavin [cytosol]
   Genes: 526982.3.2647.peg

161. salicin transport via PEP:Pyr PTS
   Phosphoenolpyruvate [cytosol] + Salicin [extracellular space] → Pyruvate [cytosol] + Salicin 6-phosphate [cytosol]
   Genes: unknown genes and BCERE0018_RS19255

162. D sorbitol transport via PEPPyr PTS
   Phosphoenolpyruvate [cytosol] + D-glucitol [extracellular space] → Pyruvate [cytosol] + D-Sorbitol 6-phosphate [cytosol]
   Genes: unknown genes and BCERE0018_RS19255

163. sulfate transport in via proton symport
   proton [extracellular space] + sulfate [extracellular space] ⇌ proton [cytosol] + sulfate [cytosol]
   Genes: BCERE0018_RS15750 or BCERE0018_RS03060 or BCERE0018_RS04200

164. spermidine transport via ABC system, EC 3.6.3.31
   ATP [cytosol] + Water [cytosol] + Spermidine [extracellular space] → ADP [cytosol] + proton [cytosol] + hydrogenphosphate [cytosol] + Spermidine [cytosol]
   Genes: unknown gene and BCERE0018_RS05935 and BCERE0018_RS05930 and BCERE0018_RS05920 and BCERE0018_RS05925 and unknown genes

165. succinate transport via proton symport
   proton [extracellular space] + Succinate [extracellular space] ⇌ proton [cytosol] + Succinate [cytosol]

166. sucrose transport via PEP:Pyr PTS, EC 2.7.1.69
   Phosphoenolpyruvate [cytosol] + Sucrose [extracellular space] → Pyruvate [cytosol] + Sucrose 6-phosphate [cytosol]
   Genes: BCERE0018_RS03615 and BCERE0018_RS19255 and unknown gene and BCERE0018_RS03615

167. sulfoacetate transport via ABC system
   ATP [cytosol] + Water [cytosol] + sulfoacetate [extracellular space] → ADP [cytosol] + proton [cytosol] + hydrogenphosphate [cytosol] + sulfoacetate [cytosol]
   Genes: BCERE0018_RS13510 and BCERE0018_RS13505 and BCERE0018_RS13500

168. sulfate transport via ABC system, EC 3.6.3.25
   ATP [cytosol] + Water [cytosol] + sulfate [extracellular space] → ADP [cytosol] + proton [cytosol] + hydrogenphosphate [cytosol] + sulfate [cytosol]
   Genes: BCERE0018_RS05040 and BCERE0018_RS05035 and BCERE0018_RS05030 and BCERE0018_RS05025

169. taurine transport via ABC system, EC 3.6.3.36
   ATP [cytosol] + Water [cytosol] + Taurine [extracellular space] → ADP [cytosol] + proton [cytosol] + hydrogenphosphate [cytosol] + Taurine [cytosol]
   Genes: BCERE0018_RS13510 and BCERE0018_RS13505 and BCERE0018_RS13500

170. thiamine transport via ABC system
   ATP [cytosol] + Water [cytosol] + Thiamin [extracellular space] → ADP [cytosol] + proton [cytosol] + hydrogenphosphate [cytosol] + Thiamin [cytosol]
   Genes: 526982.3.1878_25.peg or 526982.3.1879_24.peg or 526982.3.1880_23.peg or 526982.3.74_25.peg or 526982.3.75_24.peg or 526982.3.804_25.peg or 526982.3.805_23.peg or 526982.3.806_24.peg

171. L-threonine reversible transport via proton symport
   proton [extracellular space] + L-threonine [extracellular space] ⇌ proton [cytosol] + L-threonine [cytosol]

172. trehalose transport via PEP:Pyr PTS, EC 2.7.1.69
   Phosphoenolpyruvate [cytosol] + Trehalose [extracellular space] → Pyruvate [cytosol] + alpha,alpha-Trehalose 6-phosphate [cytosol]
   Genes: unknown gene and BCERE0018_RS02915 and BCERE0018_RS02915 and BCERE0018_RS19255

173. thiosulfate transport via ABC system, EC 3.6.3.25
   ATP [cytosol] + Water [cytosol] + thiosulfate(2-) [extracellular space] → ADP [cytosol] + proton [cytosol] + hydrogenphosphate [cytosol] + thiosulfate(2-) [cytosol]
   Genes: BCERE0018_RS05025 or BCERE0018_RS05040

174. uracil transport in via proton symport
   proton [extracellular space] + uracil [extracellular space] → proton [cytosol] + uracil [cytosol]
   Genes: BCERE0018_RS18440

175. L-valine transport via ABC system
   ATP [cytosol] + Water [cytosol] + L-valine [extracellular space] → ADP [cytosol] + proton [cytosol] + hydrogenphosphate [cytosol] + L-valine [cytosol]
   Genes: 526982.3.3035_22.peg or 526982.3.3036_25.peg or 526982.3.3037_24.peg or 526982.3.3038_23.peg or 526982.3.3039_26.peg

176. L-valine reversible transport via proton symport
   proton [extracellular space] + L-valine [extracellular space] ⇌ proton [cytosol] + L-valine [cytosol]
   Genes: BCERE0018_RS03220 or BCERE0018_RS03835 or BCERE0018_RS06710 or BCERE0018_RS08710 or BCERE0018_RS21745 or BCERE0018_RS09390

177. L-Valine Transport in via Sodium Symport
   Sodium [extracellular space] + L-valine [extracellular space] → Sodium [cytosol] + L-valine [cytosol]
   Genes: 526982.3.1842_27.peg or 526982.3.1843_28.peg or 526982.3.1950_27.peg or 526982.3.2608_27.peg or 526982.3.3019_27.peg or 526982.3.3154_27.peg or 526982.3.5740_27.peg

178. xanthine transport in via proton symport
   proton [extracellular space] + Xanthine [extracellular space] → proton [cytosol] + Xanthine [cytosol]
   Genes: 526982.3.2733.peg or 526982.3.642.peg

179. Major Facilitator (Mfs) Tcdb:2.A.18.6.3
   L-glutamate [extracellular space] + Sodium [extracellular space] → L-glutamate [cytosol] + Sodium [cytosol]
   Genes: BCERE0018_RS06440 or BCERE0018_RS25225

180. Major Facilitator(MFS) TCDB:2.A.1.14.6
   Chloride [extracellular space] ⇌ Chloride [cytosol]
   Genes: BCERE0018_RS25740 or WP_000182453.1

181. Major Facilitator (Mfs) Tcdb:2.A.18.8.1
   proton [extracellular space] + L-serine [extracellular space] → proton [cytosol] + L-serine [cytosol]
   Genes: BCERE0018_RS03235 or (BCERE0018_RS14975 or BCERE0018_RS15765)

182. Major Facilitator (Mfs) Tcdb:2.A.1.44.1
   L-serine [extracellular space] ⇌ L-serine [cytosol]
   Genes: 526982.3.4354_11.peg or 526982.3.4512_11.peg

183. 7-Aminoclonazepam transport, reversible, hypothetical reaction
   7-Aminoclonazepam [extracellular space] ⇌ 7-Aminoclonazepam [cytosol]

184. 7-Amino Nitrozepam transport, reversible, hypothetical reaction
   7-Amino Nitrozepam [extracellular space] ⇌ 7-Amino Nitrozepam [cytosol]

185. Chloramphenicol transport, reversible, hypothetical reaction
   Chloramphenicol [extracellular space] ⇌ Chloramphenicol [cytosol]

186. Clonazepam transport, reversible, hypothetical reaction
   Clonazepam [extracellular space] ⇌ Clonazepam [cytosol]

187. Nitrosochloramphenicol transport, reversible, hypothetical reaction
   Nitrosochloramphenicol [extracellular space] ⇌ Nitrosochloramphenicol [cytosol]

188. Nitrazepam transport, reversible, hypothetical reaction
   Nitrazepam, Benzalin, Neozepam [extracellular space] ⇌ Nitrazepam, Benzalin, Neozepam [cytosol]

189. Copper transport via ABC system, EC 3.6.3.4
   ATP [cytosol] + Cu2+ [extracellular space] + Water [cytosol] → ADP [cytosol] + Cu2+ [cytosol] + proton [cytosol] + hydrogenphosphate [cytosol]
   Genes: BCERE0018_RS17645 or BCERE0018_RS28920 or BCERE0018_RS02160

190. Copper export via ATPase, EC 3.6.3, 3.6.3.4
   ATP [cytosol] + Cu2+ [cytosol] + Water [cytosol] → ADP [cytosol] + Cu2+ [extracellular space] + proton [cytosol] + hydrogenphosphate [cytosol]
   Genes: BCERE0018_RS17645 or BCERE0018_RS02160 or BCERE0018_RS28920

191. magnesium transport via ABC system, EC 3.6.3.2
   ATP [cytosol] + Water [cytosol] + magnesium [extracellular space] → ADP [cytosol] + proton [cytosol] + magnesium [cytosol] + hydrogenphosphate [cytosol]

192. magnesium transport in/out via permease (no H+)
   magnesium [cytosol] ⇌ magnesium [extracellular space]
   Genes: (WP_000932389.1 or WP_000964949.1) or (WP_002026281.1 or BCERE0018_RS19455 or BCERE0018_RS14570 or BCERE0018_RS09330)

193. D-ribose transport out via ABC system
   ATP [cytosol] + Water [cytosol] + D-ribose [cytosol] → ADP [cytosol] + proton [cytosol] + hydrogenphosphate [cytosol] + D-ribose [extracellular space]
   Genes: BCERE0018_RS03115 and BCERE0018_RS03100 and BCERE0018_RS03110 and BCERE0018_RS03105

194. D-ribose transport via ABC system, EC 3.6.3.17
   ATP [cytosol] + Water [cytosol] + D-ribose [extracellular space] → ADP [cytosol] + proton [cytosol] + hydrogenphosphate [cytosol] + D-ribose [cytosol]
   Genes: BCERE0018_RS03110 and BCERE0018_RS03105 and BCERE0018_RS03115 and BCERE0018_RS03100